Path2Models BMID000000142597: Inositol phosphate metabolism
Organism: Escherichia coli O104:H4 (strain 2009EL-2071)
5 reactions and 3 genes.
The model assigns no subsystems; reactions are grouped by the KEGG pathway of their KEGG reaction, so a group may be only a fragment of its pathway. Arrows are two-way because the pipeline did not curate directions.

reaction | equation | compartment | EC | gene rule | PMID
D-glyceraldehyde-3-phosphate aldose-ketose-isomerase | glycerone phosphate ⇌ D-glyceraldehyde 3-phosphate | intracellular | 5.3.1.1 | O3O_01070 | -
1D-myo-Inositol 3-phosphate phosphohydrolase | H2O + 1D-myo-inositol 3-phosphate(2-) ⇌ myo-inositol + phosphate | intracellular | 3.1.3.25 | O3O_18900 | -
1D-myo-Inositol 4-phosphate phosphohydrolase | H2O + 1D-myo-inositol 4-phosphate(2-) ⇌ myo-inositol + phosphate | intracellular | 3.1.3.25 | O3O_18900 | -
1D-myo-Inositol 1-phosphate phosphohydrolase | H2O + 1D-myo-inositol 1-phosphate(2-) ⇌ myo-inositol + phosphate | intracellular | 3.1.3.25 | O3O_18900 | -
myo-inositol-hexakisphosphate 4-phosphohydrolase | H2O + 1D-myo-inositol hexakisphosphate ⇌ 1D-myo-inositol 1,2,3,5,6-pentakisphosphate(10-) + phosphate | intracellular | 3.1.3.26, 3.1.3.62 | O3O_08855 | -

Genes: O3O_01070, O3O_18900, O3O_08855